One subsystem of SRR9220085.asm1 (Gibbons-Lab/2021_microbiome_course_data), a genome-scale metabolic model of an organism or community that the file does not name: 3 reactions and 2 genes.
The model file names no subsystems; reactions are grouped by the subsystem or pathway that their identifiers have in BiGG, VMH, KEGG or MetaCyc, so a group may be only a fragment of its pathway.

1. FUCpts
   L-fuculose [extracellular space] + Phosphoenolpyruvate [cytosol] => L-Fuculose 1-phosphate [cytosol] + Pyruvate [cytosol]

2. GLCADpts
   Alpha D-glucose [extracellular space] + Phosphoenolpyruvate [cytosol] => Alpha-D-glucose 6 phosphate [cytosol] + Pyruvate [cytosol]
   Genes: k141_23_79

3. D-sorbitol transport via PEP:Pyr PTS
   Phosphoenolpyruvate [cytosol] + D-Sorbitol [extracellular space] => Pyruvate [cytosol] + D-Sorbitol 6-phosphate [cytosol]
   Genes: k141_23_283
   MetaNetX MNXR104290

Subsystem: PEP-dependent transporter